Nitrotoluene degradation in Pantoea ananatis PA13
Subsystem of Path2Models BMID000000142602, a genome-scale metabolic model of Pantoea ananatis PA13. It holds 3 reactions and 3 genes.
The model assigns no subsystems; reactions are grouped by the KEGG pathway of their KEGG reaction, so a group may be only a fragment of its pathway. Arrows are two-way because the pipeline did not curate directions.

1. R08042 (MNXR17785_i), EC 1.-.-.-
   H2O + 2-hydroxylamino-4,6-dinitrotoluene + 2 NAD(+) <=> 2 H(+) + 2 NADH(2-) + 2,4,6-trinitrotoluene  (intracellular)
   Genes: PAGR_RS12125 [PAGR_g2375] or PAGR_RS13110 [PAGR_g2571] or nfsA [PAGR_g2836]
   KEGG R08042

2. R08017 (MNXR17762_i), EC 1.-.-.-
   2 H(+) + 2 NADH(2-) + 2,4,6-trinitrotoluene <=> 4-hydroxylamino-2,6-dinitrotoluene + H2O + 2 NAD(+)  (intracellular)
   Genes: PAGR_RS12125 [PAGR_g2375] or PAGR_RS13110 [PAGR_g2571] or nfsA [PAGR_g2836]
   KEGG R08017

3. R08014 (MNXR8970_i), EC 1.-.-.-, 1.7.1.-
   2 H(+) + 2,4,6-trinitrotoluene + 2 NADPH <=> 4-hydroxylamino-2,6-dinitrotoluene + H2O + 2 NADP(+)  (intracellular)
   Genes: PAGR_RS12125 [PAGR_g2375] or PAGR_RS13110 [PAGR_g2571] or nfsA [PAGR_g2836]
   KEGG R08014

Genes: PAGR_RS12125, PAGR_RS13110, nfsA